Transport, Outer Membrane in an organism or community that the file does not name
Subsystem of C1M14 (sirno/niche_expansion_data), a genome-scale metabolic model of an organism or community that the file does not name. It holds 43 reactions and 17 genes.
The model file names no subsystems; reactions are grouped by the subsystem or pathway that their identifiers have in BiGG, VMH, KEGG or MetaCyc, so a group may be only a fragment of its pathway.

1. 1,4-alpha-D-glucan transport via diffusion (extracellular to periplasm) irreversible (14GLUCANtexi), EC 2.4.1.161
   1,4-alpha-D-glucan [extracellular space] -> 1,4-alpha-D-glucan [periplasm]

2. 3,4DHBZt2 (3_4DHBZt2)
   3,4-Dihydroxybenzoate [extracellular space] <-> 3,4-Dihydroxybenzoate [periplasm]
   Genes: SEED_fig_6666666_289154_peg_1902

3. 3-methylbutanoic acid transport via diffusion (extracellular to periplasm) (3MBtex)
   3-Methylbutanoic acid [extracellular space] <-> 3-Methylbutanoic acid [periplasm]
   Genes: SEED_fig_6666666_289154_peg_339 or SEED_fig_6666666_289154_peg_3513

4. 3OXOADPt LPAREN ex RPAREN (3OXOADPt_ex)
   3-Oxoadipate [extracellular space] <-> 3-Oxoadipate [periplasm]

5. 4-hydroxybenzaldehyde transport via diffusion (extracellular to periplasm) (4HBALDtex)
   4-Hydroxybenzaldehyde [extracellular space] <-> 4-Hydroxybenzaldehyde [periplasm]
   Genes: SEED_fig_6666666_289154_peg_339 or SEED_fig_6666666_289154_peg_3513

6. 4-Hydroxybenzoate transport (extracellular) (4HBZtex)
   4-Hydroxybenzoate [extracellular space] <-> 4-Hydroxybenzoate [periplasm]
   Genes: SEED_fig_6666666_289154_peg_339 or SEED_fig_6666666_289154_peg_3513

7. Arsenate transporter (extracellular to periplasm) (ASO4tex)
   Arsenate [extracellular space] <-> Arsenate [periplasm]
   Genes: SEED_fig_6666666_289154_peg_339 or SEED_fig_6666666_289154_peg_3513

8. Butanol transport via diffusion (extracellular to periplasm) (BTOHtex)
   Butanol [extracellular space] <-> Butanol [periplasm]
   Genes: SEED_fig_6666666_289154_peg_339 or SEED_fig_6666666_289154_peg_3513

9. Benzaldehyde transport via diffusion (Extra-organism to periplasm) (BZALtex)
   Benzaldehyde [periplasm] <-> Benzaldehyde [extracellular space]
   Genes: SEED_fig_6666666_289154_peg_339 or SEED_fig_6666666_289154_peg_3513

10. Chloramphenicol transport via TolC system (CMtpp)
   Chloramphenicol [periplasm] + H+ [periplasm] -> H+ [cytosol] + Chloramphenicol [extracellular space]
   Genes: (SEED_fig_6666666_289154_peg_1423 and SEED_fig_6666666_289154_peg_2976) or (SEED_fig_6666666_289154_peg_1395 and SEED_fig_6666666_289154_peg_2750 and SEED_fig_6666666_289154_peg_2976) or (SEED_fig_6666666_289154_peg_1423 and SEED_fig_6666666_289154_peg_2185 and SEED_fig_6666666_289154_peg_2750) or (SEED_fig_6666666_289154_peg_1423 and SEED_fig_6666666_289154_peg_2750 and SEED_fig_6666666_289154_peg_2976)

11. Cromate transport via diffusion (extracellular to periplasm) (CRO4tex)
   Chromate [extracellular space] <-> Chromate [periplasm]
   Genes: SEED_fig_6666666_289154_peg_339 or SEED_fig_6666666_289154_peg_3513

12. Fatty acid (dodecanoate) transport via facilitated irreversible diffusion (extracellular to periplasm) (DDCAtexi)
   Dodecanoate (n-C12:0) [extracellular space] -> Dodecanoate (n-C12:0) [periplasm]
   Genes: SEED_fig_6666666_289154_peg_2170

13. Doxorubicin transport via TolC system (DOXRBCNtpp)
   Doxorubicin [periplasm] + H+ [periplasm] -> H+ [cytosol] + Doxorubicin [extracellular space]
   Genes: (SEED_fig_6666666_289154_peg_1423 and SEED_fig_6666666_289154_peg_2976) or (SEED_fig_6666666_289154_peg_1395 and SEED_fig_6666666_289154_peg_2750 and SEED_fig_6666666_289154_peg_2976) or (SEED_fig_6666666_289154_peg_1423 and SEED_fig_6666666_289154_peg_2185 and SEED_fig_6666666_289154_peg_2750) or (SEED_fig_6666666_289154_peg_1423 and SEED_fig_6666666_289154_peg_2750 and SEED_fig_6666666_289154_peg_2976)

14. Ferric-dicitrate transport via ton system (extracellular) (FE3DCITtonex)
   Fe(III)dicitrate [extracellular space] + H+ [periplasm] -> H+ [cytosol] + Fe(III)dicitrate [periplasm]
   Genes: (SEED_fig_6666666_289154_peg_3465 and SEED_fig_6666666_289154_peg_3607) or (SEED_fig_6666666_289154_peg_3465 and SEED_fig_6666666_289154_peg_3607 and SEED_fig_6666666_289154_peg_3608) or (SEED_fig_6666666_289154_peg_3459 and SEED_fig_6666666_289154_peg_3465 and SEED_fig_6666666_289154_peg_3607 and SEED_fig_6666666_289154_peg_3608)

15. Fe-enterobactin transport via ton system (extracellular) (FEENTERtonex)
   Fe-enterobactin [extracellular space] + H+ [periplasm] -> H+ [cytosol] + Fe-enterobactin [periplasm]
   Genes: (SEED_fig_6666666_289154_peg_217 and SEED_fig_6666666_289154_peg_3465 and SEED_fig_6666666_289154_peg_3607) or (SEED_fig_6666666_289154_peg_3465 and SEED_fig_6666666_289154_peg_3607 and SEED_fig_6666666_289154_peg_3608) or (SEED_fig_6666666_289154_peg_217 and SEED_fig_6666666_289154_peg_3465 and SEED_fig_6666666_289154_peg_3607 and SEED_fig_6666666_289154_peg_3608)

16. Fusidic acid transport via TolC system (FUSAtpp)
   Fusidic acid [periplasm] + H+ [periplasm] -> H+ [cytosol] + Fusidic acid [extracellular space]
   Genes: (SEED_fig_6666666_289154_peg_1423 and SEED_fig_6666666_289154_peg_2976) or (SEED_fig_6666666_289154_peg_1395 and SEED_fig_6666666_289154_peg_2750 and SEED_fig_6666666_289154_peg_2976) or (SEED_fig_6666666_289154_peg_1423 and SEED_fig_6666666_289154_peg_2185 and SEED_fig_6666666_289154_peg_2750) or (SEED_fig_6666666_289154_peg_1423 and SEED_fig_6666666_289154_peg_2750 and SEED_fig_6666666_289154_peg_2976)

17. Guanine transport via diffusion (extracellular to periplasm) (GUAtex)
   Guanine [extracellular space] <-> Guanine [periplasm]
   Genes: SEED_fig_6666666_289154_peg_339 or SEED_fig_6666666_289154_peg_3513

18. Bicarbonate transport via diffusion (extracellular to periplasm) (HCO3tex)
   Bicarbonate [extracellular space] <-> Bicarbonate [periplasm]

19. Hexadecanoate transport via facilitated irreversible diffusion (extracellular to periplasm) (HDCAtexi)
   Hexadecanoate (n-C16:0) [extracellular space] -> Hexadecanoate (n-C16:0) [periplasm]
   Genes: SEED_fig_6666666_289154_peg_2170

20. Hexadecenoate transport via facilitated irreversible diffusion (extracellular to periplasm) (HDCEAtexi)
   Hexadecenoate (n-C16:1) [extracellular space] -> Hexadecenoate (n-C16:1) [periplasm]
   Genes: SEED_fig_6666666_289154_peg_2170

21. 4-hydroxyphenylacetate transport via diffusion (extracellular to periplasm) (HPAtex)
   4-Hydroxyphenylacetate [extracellular space] <-> 4-Hydroxyphenylacetate [periplasm]
   Genes: SEED_fig_6666666_289154_peg_169

22. Isobutyrate transport via diffusion (extracellular to periplasm) (IBTtex)
   Isobutyrate [extracellular space] <-> Isobutyrate [periplasm]
   Genes: SEED_fig_6666666_289154_peg_339 or SEED_fig_6666666_289154_peg_3513

23. L-cysteate transport via ABC system  (extracellular to periplasm) (LCYSTtex)
   L-Cysteate [extracellular space] <-> L-Cysteate [periplasm]
   Genes: SEED_fig_6666666_289154_peg_339 or SEED_fig_6666666_289154_peg_3513

24. Maltohexaose transport via diffusion (extracellular to periplasm) irreversible (MALTHXtexi)
   Maltohexaose [extracellular space] -> Maltohexaose [periplasm]

25. MaltoseMaltotriose transport via diffusion (extracellular to periplasm) irreversible (MALTtexi)
   Maltose [extracellular space] -> Maltose [periplasm]

26. Minocycline transport via TolC system (MINCYCtpp)
   H+ [periplasm] + Minocycline [periplasm] -> H+ [cytosol] + Minocycline [extracellular space]
   Genes: (SEED_fig_6666666_289154_peg_1423 and SEED_fig_6666666_289154_peg_2976) or (SEED_fig_6666666_289154_peg_1395 and SEED_fig_6666666_289154_peg_2750 and SEED_fig_6666666_289154_peg_2976) or (SEED_fig_6666666_289154_peg_1423 and SEED_fig_6666666_289154_peg_2185 and SEED_fig_6666666_289154_peg_2750) or (SEED_fig_6666666_289154_peg_1423 and SEED_fig_6666666_289154_peg_2750 and SEED_fig_6666666_289154_peg_2976)

27. Nitrogen exchange, diffusion (extra-organism to periplasm) (N2tex)
   Nitrogen [extracellular space] <-> Nitrogen [periplasm]
   Genes: SEED_fig_6666666_289154_peg_339 or SEED_fig_6666666_289154_peg_3513

28. Octadecanoate transport via facilitated irreversible diffusion (extracellular to periplasm) (OCDCAtexi)
   Octadecanoate (n-C18:0) [extracellular space] -> Octadecanoate (n-C18:0) [periplasm]
   Genes: SEED_fig_6666666_289154_peg_2170

29. Octadecenoate (n-C18:1) transport via facilitated irreversible diffusion (extracellular to periplasm) (OCDCEAtexi)
   Octadecenoate (n-C18:1) [extracellular space] -> Octadecenoate (n-C18:1) [periplasm]
   Genes: SEED_fig_6666666_289154_peg_2170

30. Oxalate:Formate antiporter (extracellular to periplasm) (OXFOtex)
   Oxalate [extracellular space] <-> Oxalate [periplasm]
   Genes: SEED_fig_6666666_289154_peg_339 or SEED_fig_6666666_289154_peg_3513

31. Protoheme transport irreversible out via diffusion (periplasm to extracellular) (PHEMEtiex)
   Protoheme [periplasm] -> Protoheme [extracellular space]

32. P Xylt1 (P_Xylt1)
   P-methyltoluene [extracellular space] <-> P-methyltoluene [periplasm]

33. Salmochelin S4 Fe III transport via ton system extracellular (SALCHS4FEtonex)
   H+ [periplasm] + Salmochelin-S4-Fe-III [extracellular space] -> H+ [cytosol] + Salmochelin-S4-Fe-III [periplasm]
   Genes: SEED_fig_6666666_289154_peg_217 or (SEED_fig_6666666_289154_peg_1280 and SEED_fig_6666666_289154_peg_3465 and SEED_fig_6666666_289154_peg_3607) or (SEED_fig_6666666_289154_peg_217 and SEED_fig_6666666_289154_peg_3465 and SEED_fig_6666666_289154_peg_3607) or (SEED_fig_6666666_289154_peg_1280 and SEED_fig_6666666_289154_peg_3465 and SEED_fig_6666666_289154_peg_3607 and SEED_fig_6666666_289154_peg_3608) or (SEED_fig_6666666_289154_peg_217 and SEED_fig_6666666_289154_peg_3465 and SEED_fig_6666666_289154_peg_3607 and SEED_fig_6666666_289154_peg_3608) or (SEED_fig_6666666_289154_peg_2757 and SEED_fig_6666666_289154_peg_3465 and SEED_fig_6666666_289154_peg_3607 and SEED_fig_6666666_289154_peg_3608)

34. Toluene  outer membrane porin transport (TOLtex)
   Toluene [extracellular space] <-> Toluene [periplasm]
   Genes: SEED_fig_6666666_289154_peg_339 or SEED_fig_6666666_289154_peg_3513

35. Tetradecanoate transport via facilitated irreversible diffusion (extracellular to periplasm) (TTDCAtexi)
   Tetradecanoate (n-C14:0) [extracellular space] -> Tetradecanoate (n-C14:0) [periplasm]
   Genes: SEED_fig_6666666_289154_peg_2170

36. Tetradecenoate transport via facilitated irreversible diffusion (extracellular to periplasm) (TTDCEAtexi)
   Tetradecenoate (n-C14:1) [extracellular space] -> Tetradecenoate (n-C14:1) [periplasm]
   Genes: SEED_fig_6666666_289154_peg_2170

37. Tetracycline transport via TolC system (TTRCYCtpp)
   H+ [periplasm] + Tetracycline [periplasm] -> H+ [cytosol] + Tetracycline [extracellular space]
   Genes: (SEED_fig_6666666_289154_peg_1423 and SEED_fig_6666666_289154_peg_2976) or (SEED_fig_6666666_289154_peg_1395 and SEED_fig_6666666_289154_peg_2750 and SEED_fig_6666666_289154_peg_2976) or (SEED_fig_6666666_289154_peg_1423 and SEED_fig_6666666_289154_peg_2185 and SEED_fig_6666666_289154_peg_2750) or (SEED_fig_6666666_289154_peg_1423 and SEED_fig_6666666_289154_peg_2750 and SEED_fig_6666666_289154_peg_2976)

38. Uridine transport via diffusion (extracellular to periplasm) (URItex)
   Uridine [extracellular space] <-> Uridine [periplasm]

39. Vanillate transport via diffusion  extracellular to periplasm (VANLTtex)
   Vanillate [extracellular space] <-> Vanillate [periplasm]

40. Novobiocin transport via diffusion (extracellular to periplasm) (NOVBCNtex)
   Novobiocin [extracellular space] <-> Novobiocin [periplasm]
   Genes: none (spontaneous)

41. Novobiocin transport via TolC system (NOVBCNtpp)
   H+ [periplasm] + Novobiocin [periplasm] -> H+ [cytosol] + Novobiocin [extracellular space]
   Genes: (SEED_fig_6666666_289154_peg_1423 and SEED_fig_6666666_289154_peg_2976) or (SEED_fig_6666666_289154_peg_1395 and SEED_fig_6666666_289154_peg_2750 and SEED_fig_6666666_289154_peg_2976) or (SEED_fig_6666666_289154_peg_1423 and SEED_fig_6666666_289154_peg_2185 and SEED_fig_6666666_289154_peg_2750) or (SEED_fig_6666666_289154_peg_1423 and SEED_fig_6666666_289154_peg_2750 and SEED_fig_6666666_289154_peg_2976)

42. Rifampin transport via diffusion (extracellular to periplasm) (RFAMPtex)
   Rifampin [extracellular space] <-> Rifampin [periplasm]
   Genes: none (spontaneous)

43. Rifampin transport via TolC system (RFAMPtpp)
   H+ [periplasm] + Rifampin [periplasm] -> H+ [cytosol] + Rifampin [extracellular space]
   Genes: (SEED_fig_6666666_289154_peg_1423 and SEED_fig_6666666_289154_peg_2976) or (SEED_fig_6666666_289154_peg_1395 and SEED_fig_6666666_289154_peg_2750 and SEED_fig_6666666_289154_peg_2976) or (SEED_fig_6666666_289154_peg_1423 and SEED_fig_6666666_289154_peg_2185 and SEED_fig_6666666_289154_peg_2750) or (SEED_fig_6666666_289154_peg_1423 and SEED_fig_6666666_289154_peg_2750 and SEED_fig_6666666_289154_peg_2976)